One subsystem of 2702.153 (emmamglass/bacterialvaginosis_interactions), a genome-scale metabolic model of Gardnerella vaginalis: 4 reactions and 6 genes.
The model file names no subsystems; reactions are grouped by the subsystem or pathway that their identifiers have in BiGG, VMH, KEGG or MetaCyc, so a group may be only a fragment of its pathway.
The model names genes by KEGG entries, such as blo:BL1356. These are probably homologs, not this organism's own genes.

- meso-2,6-Diaminopimelate + ATP + UDP-N-acetylmuramoyl-L-alanyl-D-glutamate → UDP-N-acetylmuramoyl-L-alanyl-D-gamma-glutamyl-meso-2-6-diaminopimelate + ADP + Phosphate + H+ in the cytosol. Udp-N-Acetylmuramoyl-L-Alanyl-D-Glutamate:(L)-Meso-2,6-Diaminoheptanedioate Gamma-Ligase (Adp-Forming) (EC 6.3.2.13), encoded by blo:BL1356 or mec:Q7C_874.
- Ala-Ala + ATP + UDP-N-acetylmuramoyl-L-alanyl-D-gamma-glutamyl-meso-2-6-diaminopimelate ⇌ ADP + Phosphate + H+ + UDP-N-acetylmuramoyl-L-alanyl-D-glutamyl-6-carboxy-L-lysyl-D-alanyl- D-alanine in the cytosol. UDP-N-acetylmuramoyl-L-alanyl-D-glutamyl-meso-2,6-diaminopimeloyl-D-alanyl-D-alanine synthetase (EC 6.3.2.10, 6.3.2.15), encoded by gvh:HMPREF9231_1087 or slac:SKTS_14590.
- N-acetyl-LL-2,6-diaminopimelate + 2-Oxoglutarate ⇌ L-2-Acetamido-6-oxopimelate + L-Glutamate in the cytosol. Acetyl-L,L-diaminopimelate aminotransferase (EC 2.6.1.-), encoded by nmk:CHR53_26165.
- N-Succinyl-L-2,6-diaminopimelate + H2O ⇌ LL-2,6-Diaminopimelate + Succinate in the cytosol. N-Succinyl-LL-2,6-diaminoheptanedioate amidohydrolase (EC 3.5.1.18), encoded by sgo:SGO_0459.

Subsystem: Lysine biosynthesis